A KEGG organism pathway
Organism: Vibrio sp. HB236076 (Prokaryotes > Bacteria > other Gammaproteobacteria > Vibrio)
Projected from a reference pathway through KEGG orthologs, so not all of it need apply to this organism.
Only part of this genome's gene assignments is listed here.

## Reaction sequence 1 (genes listed for only part of it)
Step 1: GTP => Formamidopyrimidine nucleoside triphosphate. GTP + H2O <=> Formamidopyrimidine nucleoside triphosphate (R00428, EC 3.5.4.16). Catalysed by GTP cyclohydrolase IA: folE (AB0763_14045).
Step 2: Formamidopyrimidine nucleoside triphosphate => 2,5-Diaminopyrimidine nucleoside triphosphate. Formamidopyrimidine nucleoside triphosphate + H2O <=> 2,5-Diaminopyrimidine nucleoside triphosphate + Formate (R05046, EC 3.5.4.16). Catalysed by GTP cyclohydrolase IA: folE.
Step 3: 2,5-Diaminopyrimidine nucleoside triphosphate <=> 2,5-Diamino-6-(5'-triphosphoryl-3',4'-trihydroxy-2'-oxopentyl)-amino-4-oxopyrimidine (R05048, EC 3.5.4.16). Catalysed by GTP cyclohydrolase IA: folE.
Step 4: 2,5-Diamino-6-(5'-triphosphoryl-3',4'-trihydroxy-2'-oxopentyl)-amino-4-oxopyrimidine => 7,8-Dihydroneopterin 3'-triphosphate. 7,8-Dihydroneopterin 3'-triphosphate + H2O <=> 2,5-Diamino-6-(5'-triphosphoryl-3',4'-trihydroxy-2'-oxopentyl)-amino-4-oxopyrimidine (R04639, EC 3.5.4.16). Catalysed by GTP cyclohydrolase IA: folE.
Step 5: 7,8-Dihydroneopterin 3'-triphosphate => Dihydroneopterin phosphate. Reaction R04638.
Step 6: Dihydroneopterin phosphate => 7,8-Dihydroneopterin. Reaction R04621.
Alternative to steps 5-6: 7,8-Dihydroneopterin 3'-triphosphate => 7,8-Dihydroneopterin. 7,8-Dihydroneopterin 3'-triphosphate + 3 H2O <=> 7,8-Dihydroneopterin + 3 Orthophosphate (R04620, EC 3.1.3.1). Catalysed by alkaline phosphatase: AB0763_17140.
Step 7: 7,8-Dihydroneopterin => 6-(Hydroxymethyl)-7,8-dihydropterin. 7,8-Dihydroneopterin <=> Glycolaldehyde + 6-(Hydroxymethyl)-7,8-dihydropterin (R03504, EC 4.1.2.25). Catalysed by 7,8-dihydroneopterin aldolase/epimerase/oxygenase: folB (AB0763_03255).
Step 8: 6-(Hydroxymethyl)-7,8-dihydropterin => 6-Hydroxymethyl-7,8-dihydropterin diphosphate. ATP + 6-(Hydroxymethyl)-7,8-dihydropterin <=> AMP + 6-Hydroxymethyl-7,8-dihydropterin diphosphate (R03503, EC 2.7.6.3). Catalysed by 2-amino-4-hydroxy-6-hydroxymethyldihydropteridine diphosphokinase: folK (AB0763_03260), folK (AB0763_11025).
Step 9: From the product of step 7: 6-(Hydroxymethyl)-7,8-dihydropterin => Dihydropteroate. 6-(Hydroxymethyl)-7,8-dihydropterin + 4-Aminobenzoate <=> Dihydropteroate + H2O (R03066, EC 2.5.1.15). Catalysed by dihydropteroate synthase: folP (AB0763_10885).
Step 10: From the product of step 8: 6-Hydroxymethyl-7,8-dihydropterin diphosphate => Dihydropteroate. 6-Hydroxymethyl-7,8-dihydropterin diphosphate + 4-Aminobenzoate <=> Diphosphate + Dihydropteroate (R03067, EC 2.5.1.15). Catalysed by dihydropteroate synthase: folP.
Step 11: Dihydropteroate => Dihydrofolate. ATP + Dihydropteroate + L-Glutamate <=> ADP + Orthophosphate + Dihydrofolate (R02237, EC 6.3.2.12, 6.3.2.17). Catalysed by dihydrofolate synthase / folylpolyglutamate synthase: folC (AB0763_04900).
Step 12: Dihydrofolate <=> Tetrahydrofolate. Tetrahydrofolate + NAD+ <=> Dihydrofolate + NADH + H+ (R00936, EC 1.5.1.3). Catalysed by dihydrofolate reductase: folA (AB0763_02765). Alternatively: Tetrahydrofolate + NADP+ <=> Dihydrofolate + NADPH + H+ (R00939, EC 1.5.1.3). Catalysed by dihydrofolate reductase: folA.

## Reaction sequence 2 (genes listed for only part of it)
Step 1: GTP => Formamidopyrimidine nucleoside triphosphate. Reaction R00428 (folE), as in step 1 of reaction sequence 1.
Step 2: Formamidopyrimidine nucleoside triphosphate => 2,5-Diaminopyrimidine nucleoside triphosphate. Reaction R05046 (folE), as in step 2 of reaction sequence 1.
Step 3: 2,5-Diaminopyrimidine nucleoside triphosphate => 2,5-Diamino-6-(5'-triphosphoryl-3',4'-trihydroxy-2'-oxopentyl)-amino-4-oxopyrimidine. Reaction R05048 (folE), as in step 3 of reaction sequence 1.
Step 4: 2,5-Diamino-6-(5'-triphosphoryl-3',4'-trihydroxy-2'-oxopentyl)-amino-4-oxopyrimidine => 7,8-Dihydroneopterin 3'-triphosphate. Reaction R04639 (folE), as in step 4 of reaction sequence 1.
Step 5: 7,8-Dihydroneopterin 3'-triphosphate => 6-Carboxy-5,6,7,8-tetrahydropterin. Reaction R09959.
Step 6: 6-Carboxy-5,6,7,8-tetrahydropterin => 7-Carboxy-7-carbaguanine. 6-Carboxy-5,6,7,8-tetrahydropterin <=> 7-Carboxy-7-carbaguanine + Ammonia (R10002, EC 4.3.99.3). Catalysed by 7-carboxy-7-deazaguanine synthase: queE (AB0763_06440).
Step 7: 7-Carboxy-7-carbaguanine => 7-Cyano-7-carbaguanine. 2 ATP + Ammonia + 7-Carboxy-7-carbaguanine <=> 2 AMP + 2 Diphosphate + 7-Cyano-7-carbaguanine (R09978, EC 6.3.4.20). Catalysed by 7-cyano-7-deazaguanine synthase: queC (AB0763_06445).
Step 8: 7-Cyano-7-carbaguanine => 7-Aminomethyl-7-carbaguanine. 7-Aminomethyl-7-carbaguanine + 2 NADP+ <=> 7-Cyano-7-carbaguanine + 2 NADPH + 2 H+ (R07605, EC 1.7.1.13). Catalysed by 7-cyano-7-deazaguanine reductase: queF (AB0763_10100).

## Reaction sequence 3 (genes listed for only part of it)
Step 1: GTP => (8S)-3',8-Cyclo-7,8-dihydroguanosine 5'-triphosphate. GTP + S-Adenosyl-L-methionine + Reduced acceptor <=> (8S)-3',8-Cyclo-7,8-dihydroguanosine 5'-triphosphate + 5'-Deoxyadenosine + L-Methionine + Acceptor (R09394, EC 4.1.99.22). Catalysed by GTP 3',8-cyclase: moaA (AB0763_08590).
Step 2: (8S)-3',8-Cyclo-7,8-dihydroguanosine 5'-triphosphate => Precursor Z. (8S)-3',8-Cyclo-7,8-dihydroguanosine 5'-triphosphate + H2O <=> Precursor Z + Diphosphate (R11372, EC 4.6.1.17). Catalysed by cyclic pyranopterin monophosphate synthase: moaC (AB0763_08580).
Step 3: Precursor Z => Molybdopterin. Precursor Z + 2 Thiocarboxy-[sulfur-carrier protein] <=> Molybdopterin + 2 Sulfur-carrier protein (R09395, EC 2.8.1.12). Catalysed by molybdopterin synthase catalytic subunit: moaE (AB0763_08570).
Step 4: Molybdopterin => Adenylated molybdopterin. ATP + Molybdopterin <=> Diphosphate + Adenylated molybdopterin (R09726, EC 2.7.7.75). Catalysed by molybdopterin adenylyltransferase: moaB (AB0763_08585).
Step 5: Adenylated molybdopterin => Molybdoenzyme molybdenum cofactor. Reaction R09735.

## Further reactions
GTP => 2,5-Diamino-6-(5-phospho-D-ribosylamino)pyrimidin-4(3H)-one. GTP + 4 H2O <=> Formate + 2,5-Diamino-6-(5-phospho-D-ribosylamino)pyrimidin-4(3H)-one + 2 Orthophosphate (R00425, EC 3.5.4.25). Catalysed by GTP cyclohydrolase II: ribA (AB0763_07505); 3,4-dihydroxy 2-butanone 4-phosphate synthase / GTP cyclohydrolase II: ribBA (AB0763_10195).
7,8-Dihydroneopterin => 7,8-Dihydroxanthopterin. 7,8-Dihydroneopterin + Oxygen <=> 7,8-Dihydroxanthopterin + Formate + Glycolaldehyde (R11037, EC 1.13.11.81). Catalysed by 7,8-dihydroneopterin aldolase/epimerase/oxygenase: folB.
7,8-Dihydroneopterin <=> 7,8-Dihydromonapterin (R11073, EC 5.1.99.8). Catalysed by 7,8-dihydroneopterin aldolase/epimerase/oxygenase: folB.
Dihydrofolate <=> Folate. Dihydrofolate + NAD+ <=> Folate + NADH + H+ (R02235, EC 1.5.1.3). Catalysed by dihydrofolate reductase: folA.
Folate => Tetrahydrofolate. Tetrahydrofolate + 2 NAD+ <=> Folate + 2 NADH + 2 H+ (R00937, EC 1.5.1.3). Catalysed by dihydrofolate reductase: folA.
Tetrahydrofolate <=> THF-L-glutamate. ATP + Tetrahydrofolate + L-Glutamate <=> ADP + Orthophosphate + THF-L-glutamate (R00942, EC 6.3.2.17). Catalysed by dihydrofolate synthase / folylpolyglutamate synthase: folC.
Folate => Tetrahydrofolate. Tetrahydrofolate + 2 NADP+ <=> Folate + 2 NADPH + 2 H+ (R00940, EC 1.5.1.3). Catalysed by dihydrofolate reductase: folA.
Dihydrofolate <=> Folate. Dihydrofolate + NADP+ <=> Folate + NADPH + H+ (R02236, EC 1.5.1.3). Catalysed by dihydrofolate reductase: folA.
7,8-Dihydrobiopterin => Tetrahydrobiopterin. Tetrahydrobiopterin + NADP+ <=> 7,8-Dihydrobiopterin + NADPH + H+ (R11765, EC 1.5.1.3). Catalysed by dihydrofolate reductase: folA.
Molybdoenzyme molybdenum cofactor => Guanylyl molybdenum cofactor. Molybdoenzyme molybdenum cofactor + GTP <=> Guanylyl molybdenum cofactor + Diphosphate (R11581, EC 2.7.7.77). Catalysed by molybdenum cofactor guanylyltransferase: mobA (AB0763_06975).
Chorismate => 4-Amino-4-deoxychorismate. Chorismate + L-Glutamine <=> 4-Amino-4-deoxychorismate + L-Glutamate (R01716, EC 2.6.1.85). Catalysed by para-aminobenzoate synthetase component II: AB0763_01080; para-aminobenzoate synthetase component I: pabB (AB0763_07415).
4-Amino-4-deoxychorismate => 4-Aminobenzoate. 4-Amino-4-deoxychorismate <=> 4-Aminobenzoate + Pyruvate (R05553, EC 4.1.3.38). Catalysed by 4-amino-4-deoxychorismate lyase: pabC (AB0763_08390).
THF-polyglutamate <=> THF-polyglutamate. ATP + THF-polyglutamate(n) + L-Glutamate <=> ADP + Orthophosphate + THF-polyglutamate(n+1) (R04241, EC 6.3.2.17). Catalysed by dihydrofolate synthase / folylpolyglutamate synthase: folC.

This pathway is Folate biosynthesis - Vibrio sp. HB236076.
KEGG pathway vih00790
Class: Metabolism > Metabolism of cofactors and vitamins

## Modules complete in this genome
Tetrahydrofolate biosynthesis, GTP => THF (M00126)
